Cardiolipin Biosynthesis CL(i-14:0/i-13:0/i-21:0/i-15:0) (SMP0062247, PW063199)

Organism: Homo sapiens
Category: Disease

Summary:
Cardiolipin (CL) is an important component of the inner mitochondrial membrane where it constitutes about 20% of the total lipid composition. It is essential for the optimal function of numerous enzymes that are involved in mitochondrial energy metabolism. (Wikipedia) Cardiolipin biosynthesis occurs mainly in the mitochondria, but there also exists an alternative synthesis route for CDP-diacylglycerol that takes place in the endoplasmic reticulum. This second route may supplement this pathway. All membrane-localized enzymes are coloured dark green in the image. First, dihydroxyacetone phosphate (or glycerone phosphate) from glycolysis is used by the cytosolic enzyme glycerol-3-phosphate dehydrogenase [NAD(+)] to synthesize sn-glycerol 3-phosphate. Second, the mitochondrial outer membrane enzyme glycerol-3-phosphate acyltransferase esterifies an acyl-group to the sn-1 position of sn-glycerol 3-phosphate to form 1-acyl-sn-glycerol 3-phosphate (lysophosphatidic acid or LPA). Third, the enzyme 1-acyl-sn-glycerol-3-phosphate acyltransferase converts LPA into phosphatidic acid (PA or 1,2-diacyl-sn-glycerol 3-phosphate) by esterifying an acyl-group to the sn-2 position of the glycerol backbone. PA is then transferred to the inner mitochondrial membrane to continue cardiolipin synthesis. Fourth, magnesium-dependent phosphatidate cytidylyltransferase catalyzes the conversion of PA into CDP-diacylglycerol. Fifth, CDP-diacylglycerol--glycerol-3-phosphate 3-phosphatidyltransferase synthesizes phosphatidylglycerophosphate (PGP). Sixth, phosphatidylglycerophosphatase and protein-tyrosine phosphatase dephosphorylates PGP to form phosphatidylglycerol (PG). Last, cardiolipin synthase catalyzes the synthesis of cardiolipin by transferring a phosphatidyl group from a second CDP-diacylglycerol to PG. It requires a divalent metal cation cofactor. Newly synthesized cardiolipins undergo remodeling, a process carried out by the enzyme tafazzin. A mutated tafazzin gene disrupts this post-synthetic remodeling and causes Barth syndrome (BTHS), an X-linked human disease (PMID: 16973164). BTHS patients seem to lack acyl specificity and consequently, many potential cardiolipin species can exist (PMID: 16226238).

Proteins:
Phosphatidate cytidylyltransferase 2 (CDS2, O95674); Cardiolipin synthase (CRLS1, Q9UJA2); CDP-diacylglycerol--glycerol-3-phosphate 3-phosphatidyltransferase, mitochondrial (PGS1, Q32NB8); Glycerol-3-phosphate acyltransferase 1, mitochondrial (GPAM, Q9HCL2); Glycerol-3-phosphate dehydrogenase [NAD(+)], cytoplasmic (GPD1, P21695); Phosphatidylglycerophosphatase and protein-tyrosine phosphatase 1 (PTPMT1, Q8WUK0); 1-acyl-sn-glycerol-3-phosphate acyltransferase epsilon (AGPAT5, Q9NUQ2)

Metabolites:
CDP-DG(i-14:0/i-13:0); CDP-DG(i-21:0/i-15:0); CL(i-14:0/i-13:0/i-21:0/i-15:0); Coenzyme A; Cytidine monophosphate; Cytidine triphosphate; Dihydroxyacetone phosphate; Glycerol 3-phosphate; Hydrogen Ion; Isotetradecanoyl-CoA; Isotridecanoyl-CoA; LPA(i-14:0/0:0); NAD; NADH; PA(i-14:0/i-13:0); PG(i-14:0/i-13:0); PGP(i-14:0/i-13:0); Phosphate; Pyrophosphate; Water

Reactions and transport:
1. NADH + Dihydroxyacetone phosphate + Hydrogen Ion => NAD + Glycerol 3-phosphate; catalysed by Glycerol-3-phosphate dehydrogenase [NAD(+)], cytoplasmic (GPD1)
2. Isotetradecanoyl-CoA + Glycerol 3-phosphate => Coenzyme A + LPA(i-14:0/0:0); catalysed by Glycerol-3-phosphate acyltransferase 1, mitochondrial (GPAM)
3. LPA(i-14:0/0:0) + Isotridecanoyl-CoA => PA(i-14:0/i-13:0) + Coenzyme A; catalysed by 1-acyl-sn-glycerol-3-phosphate acyltransferase epsilon (AGPAT5)
4. PA(i-14:0/i-13:0) + Cytidine triphosphate => CDP-DG(i-14:0/i-13:0) + Pyrophosphate; catalysed by Phosphatidate cytidylyltransferase 2 (CDS2); EC 2.7.7.41
5. CDP-DG(i-14:0/i-13:0) + Glycerol 3-phosphate => Cytidine monophosphate + PGP(i-14:0/i-13:0); catalysed by CDP-diacylglycerol--glycerol-3-phosphate 3-phosphatidyltransferase, mitochondrial (PGS1); EC 2.7.8.5
6. Water + PGP(i-14:0/i-13:0) => PG(i-14:0/i-13:0) + Phosphate; catalysed by Phosphatidylglycerophosphatase and protein-tyrosine phosphatase 1 (PTPMT1)
7. PG(i-14:0/i-13:0) + CDP-DG(i-21:0/i-15:0) => Cytidine monophosphate + CL(i-14:0/i-13:0/i-21:0/i-15:0); catalysed by Cardiolipin synthase (CRLS1)

Linked pathways:
Glycolysis via Dihydroxyacetone phosphate

References:
PMID 16678169, PMID 21173190, PMID 22409430, PMID 18238778, PMID 16460752, PMID 24549054, PMID 7772607, PMID 14702039, PMID 17974005